A KEGG organism pathway
Organism: Solenopsis invicta (red fire ant) (Eukaryotes > Animals > Insects > Hymenoptera)
Genes are placed on KEGG's reference pathway by orthology. The organism may not use every step.

Reaction sequence 1
1. Glycerone phosphate <=> D-Glyceraldehyde 3-phosphate. D-Glyceraldehyde 3-phosphate <=> Glycerone phosphate (R01015, EC 5.3.1.1). Catalysed by triosephosphate isomerase (TIM): Tpi (105192814).
2. D-Glyceraldehyde 3-phosphate <=> 3-Phospho-D-glyceroyl phosphate. D-Glyceraldehyde 3-phosphate + Orthophosphate + NAD+ <=> 3-Phospho-D-glyceroyl phosphate + NADH + H+ (R01061, EC 1.2.1.12). Catalysed by glyceraldehyde 3-phosphate dehydrogenase (phosphorylating): 105196340, 105196341.
3. 3-Phospho-D-glyceroyl phosphate <=> 3-Phospho-D-glycerate. ATP + 3-Phospho-D-glycerate <=> ADP + 3-Phospho-D-glyceroyl phosphate (R01512, EC 2.7.2.3). Catalysed by phosphoglycerate kinase: Pgk (105198397).
4. 3-Phospho-D-glycerate <=> 2-Phospho-D-glycerate. 2-Phospho-D-glycerate <=> 3-Phospho-D-glycerate (R01518, EC 5.4.2.11). Catalysed by 2,3-bisphosphoglycerate-dependent phosphoglycerate mutase: Pglym78 (105193833).
5. 2-Phospho-D-glycerate <=> Phosphoenolpyruvate. 2-Phospho-D-glycerate <=> Phosphoenolpyruvate + H2O (R00658, EC 4.2.1.11). Catalysed by enolase 1/2/3: Eno (105197049), 105199848.
6. Phosphoenolpyruvate => Pyruvate. ATP + Pyruvate <=> ADP + Phosphoenolpyruvate (R00200, EC 2.7.1.40). Catalysed by pyruvate kinase: 105201593.

Reaction sequence 2
1. D-Fructose 6-phosphate + D-Glyceraldehyde 3-phosphate <=> D-Erythrose 4-phosphate + D-Xylulose 5-phosphate (R01067, EC 2.2.1.1). Catalysed by transketolase: 105196687.
2. D-Erythrose 4-phosphate + D-Fructose 6-phosphate <=> Sedoheptulose 7-phosphate + D-Glyceraldehyde 3-phosphate. Sedoheptulose 7-phosphate + D-Glyceraldehyde 3-phosphate <=> D-Erythrose 4-phosphate + D-Fructose 6-phosphate (R08575, EC 2.2.1.2). Catalysed by transaldolase: Taldo (105198101).
3. Sedoheptulose 7-phosphate + D-Glyceraldehyde 3-phosphate <=> D-Ribose 5-phosphate + D-Xylulose 5-phosphate (R01641, EC 2.2.1.1). Catalysed by transketolase: 105196687.
4. D-Xylulose 5-phosphate <=> D-Ribulose 5-phosphate. D-Ribulose 5-phosphate <=> D-Xylulose 5-phosphate (R01529, EC 5.1.3.1). Catalysed by ribulose-phosphate 3-epimerase: Rpe (105203050).
5. D-Ribulose 5-phosphate <=> D-Ribose 5-phosphate. D-Ribose 5-phosphate <=> D-Ribulose 5-phosphate (R01056, EC 5.3.1.6). Catalysed by ribose 5-phosphate isomerase A: Rpi (105194702).

Reaction sequence 3
1. Oxaloacetate + Acetyl-CoA => Citrate. Citrate + CoA <=> Acetyl-CoA + H2O + Oxaloacetate (R00351, EC 2.3.3.1). Catalysed by citrate synthase: 105199139, kdn (105204538).
2. Citrate => Isocitrate. Citrate <=> cis-Aconitate + H2O (R01325, EC 4.2.1.3). Catalysed by aconitate hydratase: 105199309, 105203243. Then: Isocitrate <=> cis-Aconitate + H2O (R01900, EC 4.2.1.3). Catalysed by aconitate hydratase: 105199309, 105203243. Alternatively: Citrate <=> Isocitrate (R01324, EC 4.2.1.3). Catalysed by aconitate hydratase: 105199309, 105203243.
3. Isocitrate => 2-Oxoglutarate. Isocitrate + NADP+ <=> Oxalosuccinate + NADPH + H+ (R01899, EC 1.1.1.42). Catalysed by isocitrate dehydrogenase: Idh (105193541). Then: Oxalosuccinate <=> 2-Oxoglutarate + CO2 (R00268, EC 1.1.1.42). Catalysed by isocitrate dehydrogenase: Idh. Alternatively: Isocitrate + NADP+ <=> 2-Oxoglutarate + CO2 + NADPH + H+ (R00267, EC 1.1.1.42). Catalysed by isocitrate dehydrogenase: Idh. Alternatively: Isocitrate + NAD+ <=> 2-Oxoglutarate + CO2 + NADH + H+ (R00709, EC 1.1.1.41). Catalysed by isocitrate dehydrogenase (NAD+): Idh3b (105197058), Idh3g (105197396), Idh3a (105207663).

Reaction sequence 4
1. 3-Phospho-D-glycerate <=> 3-Phosphonooxypyruvate. 3-Phospho-D-glycerate + NAD+ <=> 3-Phosphonooxypyruvate + NADH + H+ (R01513, EC 1.1.1.95). Catalysed by D-3-phosphoglycerate dehydrogenase / 2-oxoglutarate reductase: 105204921.
2. 3-Phosphonooxypyruvate <=> O-Phospho-L-serine. O-Phospho-L-serine + 2-Oxoglutarate <=> 3-Phosphonooxypyruvate + L-Glutamate (R04173, EC 2.6.1.52). Catalysed by phosphoserine aminotransferase: 105201596.
3. O-Phospho-L-serine => L-Serine. O-Phospho-L-serine + H2O <=> L-Serine + Orthophosphate (R00582, EC 3.1.3.3). Catalysed by phosphoserine phosphatase: aay (105204877).

Reaction sequence 5
1. L-Glutamate => L-Glutamyl 5-phosphate. ATP + L-Glutamate <=> ADP + L-Glutamyl 5-phosphate (R00239, EC 2.7.2.11). Catalysed by delta-1-pyrroline-5-carboxylate synthetase: P5CS (105200442).
2. L-Glutamyl 5-phosphate => L-Glutamate 5-semialdehyde. L-Glutamate 5-semialdehyde + Orthophosphate + NADP+ <=> L-Glutamyl 5-phosphate + NADPH + H+ (R03313, EC 1.2.1.41). Catalysed by delta-1-pyrroline-5-carboxylate synthetase: P5CS.
3. L-Glutamate 5-semialdehyde => (S)-1-Pyrroline-5-carboxylate. L-Glutamate 5-semialdehyde <=> (S)-1-Pyrroline-5-carboxylate + H2O (R03314). Non-enzymatic.
4. (S)-1-Pyrroline-5-carboxylate => L-Proline. L-Proline + NADP+ <=> (S)-1-Pyrroline-5-carboxylate + NADPH + H+ (R01251, EC 1.5.1.2). Catalysed by pyrroline-5-carboxylate reductase: 105195689, P5cr (105205790).

Reaction sequence 6
1. L-Serine + L-Homocysteine => L-Cystathionine. L-Serine + L-Homocysteine <=> L-Cystathionine + H2O (R01290, EC 4.2.1.22). Catalysed by cystathionine beta-synthase: Cbs (105200196).
2. L-Cystathionine => L-Cysteine. L-Cystathionine + H2O <=> L-Cysteine + Ammonia + 2-Oxobutanoate (R01001, EC 4.4.1.1). Catalysed by cystathionine gamma-lyase: Cth (105193104).

Reaction sequence 7 (genes listed for only part of it)
1. Ammonia => Carbamoyl phosphate. Reaction R00149. No gene is listed for this step.
2. Carbamoyl phosphate + L-Ornithine => L-Citrulline. Reaction R01398. No gene is listed for this step.
3. L-Citrulline + L-Aspartate => N-(L-Arginino)succinate. ATP + L-Citrulline + L-Aspartate <=> AMP + Diphosphate + N-(L-Arginino)succinate (R01954, EC 6.3.4.5). Catalysed by argininosuccinate synthase: Ass (105201597).
4. N-(L-Arginino)succinate => L-Arginine + Fumarate. N-(L-Arginino)succinate <=> Fumarate + L-Arginine (R01086, EC 4.3.2.1). Catalysed by argininosuccinate lyase: Argl (105201255).
5. L-Arginine => L-Ornithine + Urea. L-Arginine + H2O <=> L-Ornithine + Urea (R00551, EC 3.5.3.1). Catalysed by arginase: arg (105201080).

Further reactions
* L-Threonine => 2-Oxobutanoate. L-Threonine <=> 2-Oxobutanoate + Ammonia (R00996, EC 4.3.1.19). Catalysed by threonine dehydratase: 105199623, Srr (105199624).
* L-Methionine => S-Adenosyl-L-methionine. Orthophosphate + Diphosphate + S-Adenosyl-L-methionine <=> ATP + L-Methionine + H2O (R00177, EC 2.5.1.6). Catalysed by S-adenosylmethionine synthetase: Sam-S (105203280).
* N-Acetylornithine => L-Ornithine. N-Acetylornithine + H2O <=> Acetate + L-Ornithine (R00669, EC 3.5.1.14). Catalysed by aminoacylase: 105207857.
* D-Fructose 6-phosphate <=> D-Fructose 1,6-bisphosphate. ATP + D-Fructose 6-phosphate <=> ADP + D-Fructose 1,6-bisphosphate (R00756, EC 2.7.1.11). Catalysed by 6-phosphofructokinase 1: Pfk (105204005).
* D-Fructose 1,6-bisphosphate <=> D-Glyceraldehyde 3-phosphate. D-Fructose 1,6-bisphosphate <=> Glycerone phosphate + D-Glyceraldehyde 3-phosphate (R01068, EC 4.1.2.13). Catalysed by fructose-bisphosphate aldolase, class I: Ald1 (105198376), 105198405.
* Phenylpyruvate => L-Phenylalanine. L-Phenylalanine + 2-Oxoglutarate <=> Phenylpyruvate + L-Glutamate (R00694, EC 2.6.1.1). Catalysed by aspartate aminotransferase, cytoplasmic: Got1 (105200828); aspartate aminotransferase, mitochondrial: Got2 (105207681).
* 3-(4-Hydroxyphenyl)pyruvate => L-Tyrosine. L-Tyrosine + 2-Oxoglutarate <=> 3-(4-Hydroxyphenyl)pyruvate + L-Glutamate (R00734, EC 2.6.1.1). Catalysed by aspartate aminotransferase, cytoplasmic: Got1; aspartate aminotransferase, mitochondrial: Got2.
* D-Ribose 5-phosphate => 5-Phospho-alpha-D-ribose 1-diphosphate. ATP + D-Ribose 5-phosphate <=> AMP + 5-Phospho-alpha-D-ribose 1-diphosphate (R01049, EC 2.7.6.1). Catalysed by ribose-phosphate pyrophosphokinase: Prps (105193399).
* Pyruvate => Oxaloacetate. ATP + Pyruvate + HCO3- <=> ADP + Orthophosphate + Oxaloacetate (R00344, EC 6.4.1.1). Catalysed by pyruvate carboxylase: PCB (105192780).
* L-Aspartate <=> Oxaloacetate. L-Aspartate + 2-Oxoglutarate <=> Oxaloacetate + L-Glutamate (R00355, EC 2.6.1.1). Catalysed by aspartate aminotransferase, cytoplasmic: Got1; aspartate aminotransferase, mitochondrial: Got2.
* L-Aspartate => L-Asparagine. ATP + L-Aspartate + L-Glutamine + H2O <=> AMP + Diphosphate + L-Asparagine + L-Glutamate (R00578, EC 6.3.5.4). Catalysed by asparagine synthase (glutamine-hydrolysing): AsnS (113003638).
* L-Glutamate => L-Glutamine. ATP + L-Glutamate + Ammonia <=> ADP + Orthophosphate + L-Glutamine (R00253, EC 6.3.1.2). Catalysed by glutamine synthetase: Gs2 (105198621).
* L-Threonine <=> Glycine. L-Threonine <=> Glycine + Acetaldehyde (R00751, EC 4.1.2.48). Catalysed by threonine aldolase: 105199653.
* Glycine <=> L-Serine. 5,10-Methylenetetrahydrofolate + Glycine + H2O <=> Tetrahydrofolate + L-Serine (R00945, EC 2.1.2.1). Catalysed by glycine hydroxymethyltransferase: Shmt (105196632).
* L-Serine => Pyruvate. L-Serine <=> Pyruvate + Ammonia (R00220, EC 4.3.1.19). Catalysed by threonine dehydratase: 105199623, Srr.
* 2-Oxoglutarate <=> L-Glutamate. L-Alanine + 2-Oxoglutarate <=> Pyruvate + L-Glutamate (R00258, EC 2.6.1.2). Catalysed by alanine transaminase: 105202383, 105202385, 105202386.
* (S)-1-Pyrroline-5-carboxylate => L-Proline. L-Proline + NAD+ <=> (S)-1-Pyrroline-5-carboxylate + NADH + H+ (R01248, EC 1.5.1.2). Catalysed by pyrroline-5-carboxylate reductase: 105195689, P5cr.
* L-Phenylalanine => L-Tyrosine. Tetrahydrobiopterin + L-Phenylalanine + Oxygen <=> Dihydrobiopterin + L-Tyrosine + H2O (R01795, EC 1.14.16.1). Catalysed by phenylalanine-4-hydroxylase: Hn (105208034).

Other genes on the map
* 105197574: putative glutamate synthase [NADPH] isoform X2 [K00264; EC 1.4.1.14]

The pathway described above: Biosynthesis of amino acids - Solenopsis invicta (red fire ant)
KEGG pathway soc01230
Class: Pathway map

Modules complete in this genome
* Serine biosynthesis, glycerate-3P => serine (M00020)
* Cysteine biosynthesis, homocysteine + serine => cysteine (M00338)
* Citrate cycle, first carbon oxidation, oxaloacetate => 2-oxoglutarate (M00010)
* Glycolysis, core module involving three-carbon compounds (M00002)
* PRPP biosynthesis, ribose-5P => PRPP (M00005)
* Pentose phosphate pathway, non-oxidative phase, fructose-6P => ribose-5P (M00007)
* Proline biosynthesis, glutamate => proline (M00015)
